D-galactosamine and N-acetyl-D-galactosamine degradation in an organism or community that the file does not name
Subsystem of Generated by homology with MetaCyc database (JunGeng/Microbiota-D3), a genome-scale metabolic model of an organism or community that the file does not name. It holds 3 reactions and 5 genes.

- N-acetyl-D-galactosamine 6-phosphate + H2O -> acetate + D-Galactosamine 6-phosphate in the system. N-acetylgalactosamine-6-phosphate deacetylase;N-acetylglucosamine-6-phosphate deacetylase (EC 3.5.1.25), encoded by WP_004605215.1. Rhea 18150; KEGG R05168.
- ATP + D-tagatofuranose 6-phosphate -> ADP + H+ + D-tagatofuranose 1,6-bisphosphate in the system. 6-phosphotagatose kinase;D-tagatose-6-phosphate kinase (EC 2.7.1.144), encoded by WP_004607510.1. Rhea 12421; KEGG R03236.
- D-tagatofuranose 1,6-bisphosphate -> glycerone phosphate + D-glyceraldehyde 3-phosphate in the system. tagatose-1,6-bisphosphate aldolase;D-tagatose-1,6-bisphosphate aldolase;D-tagatose-1,6-diphosphate aldolase (EC 4.1.2.40), encoded by WP_004608177.1 or WP_039909776.1 or WP_039909790.1. Rhea 22949; KEGG R01069.